Generic genome-scale metabolic model of Homo sapiens (QuantitativeBiology/ai-hackathon-humangem): Artificial reactions
Organism: Homo sapiens
17 reactions.

reaction | equation | compartment | EC | gene rule | PMID
MAR00023: 11-cis-retinol to vitamin A derivatives conversion | 11-cis-retinol [cytosol] + 18-hydroxy-all-trans-retinoate [cytosol] + 18-hydroxy-all-trans-retinoate [endoplasmic reticulum] + 4-hydroxyvitamin A1 [cytosol] + 4-hydroxyvitamin A1 [endoplasmic reticulum] + 4-OH-13-cis-retinal [cytosol] + 4-OH-13-cis-retinal [endoplasmic reticulum] + 4-OH-retinal [cytosol] + 4-OH-retinal [endoplasmic reticulum] + 4-oxo-13-cis-retinoate [endoplasmic reticulum] + 4-oxo-9-cis-retinal [cytosol] + 4-oxo-9-cis-retinal [endoplasmic reticulum] + 4-oxo-9-cis-retinoyl-beta-glucuronide [cytosol] + 4-oxo-9-cis-retinoyl-beta-glucuronide [endoplasmic reticulum] + 4-oxo-all-trans-retinoate [cytosol] + 4-oxo-all-trans-retinoate [endoplasmic reticulum] + 4-oxoretinol [cytosol] + 5,8-epoxy-13-cis-retinoate [cytosol] + 9-cis-retinol [cytosol] + N-retinylidene-N-retinylethanolamine [cytosol] => vitamin A derivatives [cytosol] | several | - | - | -
MAR00022: [protein]-N6-(lipoyl)lysine reduction | [protein]-N6-(lipoyl)lysine [mitochondria] + biotin [cytosol] + CoA [cytosol] + cobamide-coenzyme [mitochondria] + cytochrome-C [mitochondria] + FADH2 [cytosol] + L-carnitine [cytosol] + NADH [cytosol] + NADPH [cytosol] + riboflavin [cytosol] + tetrahydrobiopterin [cytosol] + THF [cytosol] + ubiquinol [mitochondria] + 0.1 vitamin A derivatives [cytosol] + 0.1 vitamin D derivatives [cytosol] + 0.1 vitamin E derivatives [cytosol] => cofactors and vitamins [cytosol] | several | - | - | -
MAR00021: alanine to biomass conversion | alanine [cytosol] + arginine [cytosol] + asparagine [cytosol] + aspartate [cytosol] + cholesterol [cytosol] + cholesterol-ester pool [endoplasmic reticulum] + CL pool [cytosol] + cofactors and vitamins [cytosol] + cysteine [cytosol] + DNA [nucleus] + DNA-5-methylcytosine [nucleus] + glutamate [cytosol] + glutamine [cytosol] + glycine [cytosol] + histidine [cytosol] + isoleucine [cytosol] + leucine [cytosol] + lipid droplet [cytosol] + lysine [cytosol] + methionine [cytosol] + phenylalanine [cytosol] + phosphatidate-LD-TAG pool [cytosol] + PI pool [cytosol] + proline [cytosol] + RNA [cytosol] + serine [cytosol] + SM pool [cytosol] + threonine [cytosol] + tryptophan [cytosol] + tyrosine [cytosol] + valine [cytosol] + glycogen [cytosol] => biomass [cytosol] | several | - | - | - Closed in the default model.
MAR12140: HMR Biomass Renal Cancer Reaction | 0.0031466 1,2-diacylglycerol-LD-TAG pool [cytosol] + 0.0012642 2-lysolecithin pool [cytosol] + 0.11871 alanine [cytosol] + 0.0009274 arginine [cytosol] + 0.012056 asparagine [cytosol] + 0.69277 aspartate [cytosol] + 0.0082708 cholesterol [cytosol] + 0.0065713 cholesterol-ester pool [endoplasmic reticulum] + 0.00057356 CL pool [cytosol] + 0.001 cofactors and vitamins [cytosol] + 0.0012056 cysteine [cytosol] + 0.007581 DNA [nucleus] + 0.16786 glutamate [cytosol] + 0.19104 glutamine [cytosol] + 0.13911 glycine [cytosol] + 0.028749 histidine [cytosol] + 0.0037096 isoleucine [cytosol] + 0.011129 leucine [cytosol] + 0.009274 lysine [cytosol] + 0.0018548 methionine [cytosol] + 0.017171 PC-LD pool [cytosol] + 0.020051 PE-LD pool [cytosol] + 0.0037096 phenylalanine [cytosol] + 0.016414 phosphatidate-LD-TAG pool [cytosol] + 0.0030972 PI pool [cytosol] + 0.017992 proline [cytosol] + 0.005891 PS-LD pool [cytosol] + 0.0308145 RNA [cytosol] + 0.037096 serine [cytosol] + 0.0024143 SM pool [cytosol] + 0.027482 TAG-LD pool [cytosol] + 0.020403 threonine [cytosol] + 0.0009274 tryptophan [cytosol] + 0.0055644 tyrosine [cytosol] + 0.012056 valine [cytosol] + 0.26551 glycogen [cytosol] + 0.0038601 1-acylglycerol-3P pool [cytosol] => biomass [cytosol] | several | 2.5.1.18 | - | - Closed in the default model.
MAR00033: 24-oxo-1alpha,23,25-trihydroxyvitamin D3 to vitamin D derivatives conversion | 24-oxo-1alpha,23,25-trihydroxyvitamin D3 [mitochondria] + 25-hydroxyvitamin D3-26,23-lactone [mitochondria] => vitamin D derivatives [cytosol] | several | - | - | -
MAR00034: 3-carboxy-alpha-chromanol to vitamin E derivatives conversion | 3-carboxy-alpha-chromanol + gamma-CEHC-glucuronide => vitamin E derivatives | cytosol | - | - | -
MAR00035: (1aalpha,2beta,3alpha,11calpha)... to xenobiotics conversion | (1R)-hydroxy-(2R)-glutathionyl-1,2-dihydronaphthalene [cytosol] + (1S)-hydroxy-(2S)-glutathionyl-1,2-dihydronaphthalene [cytosol] + 1,2-dihydroxy-3,4-epoxy-1,2,3,4-tetrahydronaphthalene [cytosol] + 1,2-naphthoquinone [cytosol] + 1,4-naphthoquinone [cytosol] + 1-naphthylamine [cytosol] + 1-nitro-5,6-dihydroxy-dihydronaphthalene [cytosol] + 1-nitro-5-glutathionyl-6-hydroxy-5,6-dihydronaphthalene [cytosol] + 1-nitro-5-hydroxy-6-glutathionyl-5,6-dihydronaphthalene [cytosol] + 1-nitro-7-glutathionyl-8-hydroxy-7,8-dihydronaphthalene [cytosol] + 1-nitro-7-hydroxy-8-glutathionyl-7,8-dihydronaphthalene [cytosol] + 2,2-dichloro-1,1-ethanediol [cytosol] + 2,3-dihydro-2-S-glutathionyl-3-hydroxy bromobenzene [cytosol] + 2-bromophenol [cytosol] + 3,4-dihydro-3-hydroxy-4-S-glutathionyl bromobenzene [cytosol] + 3-succinoylpyridine [cytosol] + 4-(methylnitrosamino)-1-(1-oxido-3-pyridinyl)-1-butanone [cytosol] + 4-(methylnitrosamino)-1-(3-pyridyl)-1-butanol glucuronide [cytosol] + 4-(methylnitrosamino)-1-(3-pyridyl-N-oxide)-1-butanol [cytosol] + 4,5-dihydro-4-hydroxy-5-S-glutathionyl-benzo[a]pyrene [cytosol] + 4-bromo-3,5-cyclohexadiene-1,2-dione [cytosol] + 6-[2,3-dihydroxy-1-(hydroxymethyl)propyl]-1,2-dihydro-7-hydroxy-9-methoxy-cyclopenta[c][1]benzopyran-3,4-dione [cytosol] + 7,8-dihydro-7-hydroxy-8-S-glutathionyl-benzo[a]pyrene [cytosol] + 7-hydroxymethyl-12-methylbenz[a]anthracene sulfate [cytosol] + 9-hydroxybenzo[a]pyrene-4,5-oxide [cytosol] + aflatoxin B1-endo-8,9-epoxide [cytosol] + aflatoxin B1-exo-8,9-epoxide-GSH [cytosol] + aflatoxin M1-8,9-epoxide [cytosol] + aflatoxin Q1 [cytosol] + benzo[a]pyrene-7,8-dihydrodiol-9,10-oxide [cytosol] + chloride [cytosol] + dichloroacetate [cytosol] + gamma-hydroxy-3-pyridinebutanoate [cytosol] + H+ [cytosol] + 2 bromide [cytosol] + nitrogen [cytosol] + NNAL-N-glucuronide [cytosol] + N-nitrosomethanamine [cytosol] + S-(1,2-dichlorovinyl)glutathione [cytosol] + S-(2,2-dichloro-1-hydroxy)ethyl glutathione [cytosol] + S-(2-hydroxyethyl)glutathione [cytosol] + trans-5,6-dihydro-5,6-dihydroxy-7,12-dimethylbenz[a]anthracene [cytosol] + trichloroethanol glucuronide [cytosol] + (1aalpha,2beta,3alpha,11calpha)-1a,2,3,11c-tetrahydro-6,11-dimethylbenzo[6,7]phenanthro[3,4-b]oxirene-2,3-diol [cytosol] => xenobiotics [extracellular] | several | - | - | -
MAR00036: (11R)-HPETE to arachidonate derivatives conversion | (11R)-HPETE [cytosol] + (13E)-11alpha-hydroxy-9,15-dioxoprost-13-enoate [cytosol] + (13E)-tetranor-16-carboxy-LTE4 [peroxisome] + (18R)-HEPE [cytosol] + 10,11-dihydro-12R-hydroxy-LTC4 [cytosol] + 10,11-dihydro-12R-hydroxy-LTC4 [mitochondria] + 10,11-dihydro-12R-hydroxy-LTC4 [peroxisome] + 20-HETE [cytosol] + 20-HETE [endoplasmic reticulum] + 10-hydroxy-octadec-(12Z)-enoate-9-beta-D-glucuronide [cytosol] + 10-hydroxy-octadec-(12Z)-enoate-9-beta-D-glucuronide [endoplasmic reticulum] + 11,12,15-THETA [cytosol] + 11,12-DHET [cytosol] + 11,12-dihydroxy-(5E,7E,9E,14Z)-eicosatetraenoate [cytosol] + 11,14,15-THETA [cytosol] + 11,15-cyclo-8,12,14-trihydroxy-(5Z,9E)-eicosadienoic acid [cytosol] + 11beta-hydroxyandrost-4-ene-3,17-dione [cytosol] + 11beta-hydroxyandrost-4-ene-3,17-dione [mitochondria] + 11beta-hydroxyandrost-4-ene-3,17-dione [endoplasmic reticulum] + 11-dehydro-thromboxane B2 [cytosol] + 11-HETE [cytosol] + 11-HpODE [cytosol] + 11-trans-LTE4 [cytosol] + 12(R)-HPETE [cytosol] + 12(S)-HHT [cytosol] + 12,20-diHETE [cytosol] + 12,20-diHETE [endoplasmic reticulum] + 12,20-dioxo-LTB4 [cytosol] + 12-epi-LTB4 [cytosol] + 12-hetre [cytosol] + 12-hydroperoxyeicosatetraenoate-glyceryl-ester [cytosol] + 12-hydroxy-13-O-D-glucuronoside-octadec-(9Z)-enoate [cytosol] + 12-hydroxy-13-O-D-glucuronoside-octadec-(9Z)-enoate [endoplasmic reticulum] + 12-hydroxy-arachidonate [endoplasmic reticulum] + 12-O-D-glucuronoside-13-hydroxyoctadec-(9Z)-enoate [cytosol] + 12-O-D-glucuronoside-13-hydroxyoctadec-(9Z)-enoate [endoplasmic reticulum] + 12-oxo-10,11-dihydro-20-COOH-LTB4 [cytosol] + 12-oxo-10,11-dihydro-20-COOH-LTB4 [endoplasmic reticulum] + 12-oxo-c-LTB3 [endoplasmic reticulum] + 12-oxoETE [cytosol] + 13(S)-HODE [cytosol] + 13,14-dihydro-15-keto-PGD2 [cytosol] + 13,14-dihydro-lipoxin A4 [cytosol] + 13-cis-retinoyl-beta-D-glucuronide [endoplasmic reticulum] + 13-HETE [cytosol] + 14,15-DHET [cytosol] + 14,15-EET [endoplasmic reticulum] + 15(S)-HEPE [cytosol] + 15(S)-HETrE [cytosol] + 15-deoxy-delta-12,14-PGJ2 [cytosol] + 15-deoxy-delta-12,14-PGD2 [cytosol] + 15-epi-lipoxin A4 [cytosol] + 15-epi-lipoxin A4 [endoplasmic reticulum] + 15-epi-lipoxin A4 [peroxisome] + 15-epi-lipoxin A5 [cytosol] + 15-epi-lipoxin A5 [endoplasmic reticulum] + 15-epi-lipoxin A5 [peroxisome] + 15-epi-lipoxin B4 [cytosol] + 15-epi-lipoxin B4 [endoplasmic reticulum] + 15-epi-lipoxin B4 [peroxisome] + 15-epi-lipoxin B5 [cytosol] + 15-epi-lipoxin B5 [endoplasmic reticulum] + 15-epi-lipoxin B5 [peroxisome] + 15-oxo-prostaglandin E2-glyceryl ester [cytosol] + 16(R)-HETE [cytosol] + 16,18-oxo-18-CoA-dinor-LTE4 [peroxisome] + 17-HETE [cytosol] + 18-COOH-LTB4 [mitochondria] + 18-COOH-LTE4 [peroxisome] + 18-HETE [cytosol] + 18-hydroxy-arachidonate [endoplasmic reticulum] + 19(S)-HETE [cytosol] + 20-hydroxy-5S-HETE [cytosol] + 20-hydroxy-LTB5 [cytosol] + 20-hydroxy-LTB5 [endoplasmic reticulum] + 20-OH-hepoxilin A3 [cytosol] + 20-OH-hepoxilin A3 [endoplasmic reticulum] + 20-trihydroxy-LTB4 [cytosol] + 3(S),10(R)-OH-octadeca-6-trans-4,12-cis-trienoate [mitochondria] + 3(S),10(R)-OH-octadeca-6-trans-4,12-cis-trienoate [peroxisome] + 5(S),6(S)-epoxy-15(R)-HEPE [nucleus] + 5(S)-HEPE [peroxisome] + 5(S)-HpEPE [nucleus] + 5,12,18R-TriHEPE [cytosol] + 5,12,20-TriHETE [cytosol] + 5,12-dihydroxy-(6E)-LTB5 [cytosol] + 5,15-DiHETE [cytosol] + 5,6-DHET [cytosol] + 5,6-EET [endoplasmic reticulum] + 5,6-epoxy-(8Z)-tetradecenoic acid [cytosol] + 5-oxo-12(R)-hydroxy-eicosa-(8E,10E,14Z)-trienoyl-CoA [cytosol] + 5-oxo-12(R)-hydroxy-eicosa-(8E,10E,14Z)-trienoyl-CoA [endoplasmic reticulum] + 5-oxo-12(S)-hydroxy-eicosa-(8E,10E,14Z)-trienoyl-CoA [cytosol] + 5-oxo-12(S)-hydroxy-eicosa-(8E,10E,14Z)-trienoyl-CoA [endoplasmic reticulum] + 6,7-dihydro-12-epi-LTB4 [cytosol] + 6,7-dihydro-12-epi-LTB4 [mitochondria] + 6,7-dihydro-12-epi-LTB4 [peroxisome] + 6,7-dihydro-LTB4 [cytosol] + 6,7-dihydro-LTB4 [mitochondria] + 6,7-dihydro-LTB4 [endoplasmic reticulum] + 6,7-dihydro-LTB4 [peroxisome] + 6-oxo-prostaglandin E1 [cytosol] + 6-oxo-prostaglandin F1alpha [endoplasmic reticulum] + 6-trans-12-epi-LTB4 [cytosol] + 6-trans-12-epi-LTB4 [mitochondria] + 6-trans-12-epi-LTB4 [peroxisome] + 6-trans-LTB4 [cytosol] + 6-trans-LTB4 [mitochondria] + 6-trans-LTB4 [peroxisome] + 7-HETE [cytosol] + 8(S)-HETE [cytosol] + 8,9-DHET [cytosol] + 8,9-EET [endoplasmic reticulum] + 8,9-epoxy-(5Z)-tetradecenoic acid [cytosol] + 8-HETE [cytosol] + 9-HETE [cytosol] + 15-keto-prostaglandin F2alpha [cytosol] + hepoxilin A3-c [cytosol] + hepoxilin A3-c [peroxisome] + leukotriene D5 [cytosol] + lipoxin A4 [nucleus] + lipoxin A4 [endoplasmic reticulum] + lipoxin A4 [peroxisome] + lipoxin B4 [endoplasmic reticulum] + lipoxin B4 [peroxisome] + malonic-dialdehyde [cytosol] + N-acetyl-LTE4 [cytosol] + N-acetyl-LTE4 [nucleus] + omega-carboxy-trinor-LTB4 [mitochondria] + omega-carboxy-trinor-LTB4 [peroxisome] + prostaglandin E2 [endoplasmic reticulum] + prostaglandin E3 [nucleus] + prostaglandin H1 [endoplasmic reticulum] + prostaglandin J2 [endoplasmic reticulum] + prostaglandin-PGB2-glyceryl ester [cytosol] + prostaglandin-PGE2-1-glyceryl ester [cytosol] + prostaglandin-PGE2-3-glyceryl ester [cytosol] + S-(11-hydroxy-9-deoxy-delta12-PGD2)-glutathione [cytosol] + S-(11-OH-9-deoxy-delta9,12-PGD2)-glutathione [cytosol] + S-(PGA1)-glutathione [cytosol] + S-(PGA2)-glutathione [cytosol] + S-(PGJ2)-glutathione [cytosol] + trioxilin A3 [cytosol] + trioxilin A3 [endoplasmic reticulum] + trioxilin A3 [peroxisome] + trioxilin B3 [cytosol] => arachidonate derivatives [extracellular] | several | - | - | -
MAR00037: 16alpha-hydroxyestrone to steroids conversion | 16alpha-hydroxyestrone [cytosol] + 16alpha-hydroxyestrone [endoplasmic reticulum] + 19-hydroxytestosterone [endoplasmic reticulum] + 21-hydroxyallopregnanolone [cytosol] + 27alpha-hydroxy-7-dehydrocholesterol [cytosol] + 2-hydroxy-17beta-estradiol-1-S-glutathione [cytosol] + 2-hydroxy-17beta-estradiol-1-S-glutathione [mitochondria] + 2-hydroxy-17beta-estradiol-1-S-glutathione [endoplasmic reticulum] + 2-hydroxy-17beta-estradiol-1-S-glutathione [peroxisome] + 2-hydroxy-17beta-estradiol-4-S-glutathione [cytosol] + 2-hydroxy-17beta-estradiol-4-S-glutathione [mitochondria] + 2-hydroxy-17beta-estradiol-4-S-glutathione [endoplasmic reticulum] + 2-hydroxy-17beta-estradiol-4-S-glutathione [peroxisome] + 2-hydroxy-3-methoxy-17beta-estradiol [cytosol] + 2-hydroxy-3-methoxyestrone [cytosol] + 2-hydroxyestradiol-17beta [lysosome] + 2-hydroxyestradiol-17beta [endoplasmic reticulum] + 2-hydroxyestrone-1-S-glutathione [cytosol] + 2-hydroxyestrone-1-S-glutathione [mitochondria] + 2-hydroxyestrone-1-S-glutathione [endoplasmic reticulum] + 2-hydroxyestrone-1-S-glutathione [peroxisome] + 2-hydroxyestrone-4-S-glutathione [cytosol] + 2-hydroxyestrone-4-S-glutathione [mitochondria] + 2-hydroxyestrone-4-S-glutathione [endoplasmic reticulum] + 2-hydroxyestrone-4-S-glutathione [peroxisome] + 2-methoxyestradiol-17beta [cytosol] + 2-methoxyestrone [cytosol] + 2-methoxyestrone [endoplasmic reticulum] + 3alpha,7alpha,12alpha,25-tetrahydroxy-5beta-cholestane-24-one [endoplasmic reticulum] + 3-monoiodo-L-thyronine [endoplasmic reticulum] + 3-O-methyldopa [cytosol] + 4-(2-amino-3-hydroxyphenyl)-4-oxobutanoic acid-O-glucoside [cytosol] + 4-(methylnitrosamino)-1-(1-oxido-3-pyridinyl)-1-butanone [cytosol] + 4,6,7-trihydroxy-1,2,3,4-tetrahydroisoquinoline [cytosol] + 4,6-dihydroxyquinoline [cytosol] + 4,8-dihydroxyquinoline [cytosol] + 4-hydroxy-17beta-estradiol-2-S-glutathione [cytosol] + 4-hydroxy-17beta-estradiol-2-S-glutathione [mitochondria] + 4-hydroxy-17beta-estradiol-2-S-glutathione [endoplasmic reticulum] + 4-hydroxy-17beta-estradiol-2-S-glutathione [peroxisome] + 4-hydroxy-2-nonenal [cytosol] + 4-hydroxyestrone-2-S-glutathione [cytosol] + 4-hydroxyestrone-2-S-glutathione [mitochondria] + 4-hydroxyestrone-2-S-glutathione [endoplasmic reticulum] + 4-hydroxyestrone-2-S-glutathione [peroxisome] + 4-methoxy-17beta-estradiol [cytosol] + 4-methoxyestrone [cytosol] + allopregnanolone [cytosol] + estrone-2,3-semiquinone [endoplasmic reticulum] + estrone-3,4-semiquinone [endoplasmic reticulum] + methaneselenol [cytosol] => steroids [extracellular] | several | - | - | -
MAR04413: Generic Human Biomass Reaction | 0.505626 alanine [cytosol] + 0.35926 arginine [cytosol] + 0.279425 asparagine [cytosol] + 0.352607 aspartate [cytosol] + 20.7045 ATP [cytosol] + 0.020401 cholesterol [cytosol] + 0.011658 CL pool [cytosol] + 0.039036 CTP [cytosol] + 0.046571 cysteine [cytosol] + 0.013183 dATP [nucleus] + 0.009442 dCTP [nucleus] + 0.009898 dGTP [nucleus] + 0.013091 dTTP [nucleus] + 0.275194 glucose-6-phosphate [cytosol] + 0.385872 glutamate [cytosol] + 0.325996 glutamine [cytosol] + 0.538891 glycine [cytosol] + 0.036117 GTP [cytosol] + 20.6508 H2O [cytosol] + 0.126406 histidine [cytosol] + 0.286078 isoleucine [cytosol] + 0.545544 leucine [cytosol] + 0.592114 lysine [cytosol] + 0.153018 methionine [cytosol] + 0.154463 PC-LD pool [cytosol] + 0.055374 PE-LD pool [cytosol] + 0.002914 PG-CL pool [cytosol] + 0.259466 phenylalanine [cytosol] + 0.023315 PI pool [cytosol] + 0.412484 proline [cytosol] + 0.005829 PS-LD pool [cytosol] + 0.392525 serine [cytosol] + 0.017486 SM pool [cytosol] + 0.31269 threonine [cytosol] + 0.013306 tryptophan [cytosol] + 0.159671 tyrosine [cytosol] + 0.053446 UTP [cytosol] + 0.352607 valine [cytosol] => 20.6508 ADP [cytosol] + 20.6508 H+ [cytosol] + 20.6508 Pi [cytosol] + biomass [cytosol] | several | - | - | - Closed in the default model.
MAR09931: Biomass maintenance reaction without replication precursors | 0.50563 alanine + 0.35926 arginine + 0.27942 asparagine + 0.35261 aspartate + 20.7045 ATP + 0.020401 cholesterol + 0.011658 CL pool + 0.039036 CTP + 0.046571 cysteine + 0.27519 glucose-6-phosphate + 0.38587 glutamate + 0.326 glutamine + 0.53889 glycine + 0.036117 GTP + 20.6508 H2O + 0.12641 histidine + 0.28608 isoleucine + 0.54554 leucine + 0.59211 lysine + 0.15302 methionine + 0.15446 PC-LD pool + 0.055374 PE-LD pool + 0.002914 PG-CL pool + 0.25947 phenylalanine + 0.023315 PI pool + 0.41248 proline + 0.005829 PS-LD pool + 0.39253 serine + 0.017486 SM pool + 0.31269 threonine + 0.013306 tryptophan + 0.15967 tyrosine + 0.053446 UTP + 0.35261 valine => 20.6508 ADP + 20.6508 H+ + 20.6508 Pi + biomass | cytosol | - | - | - Closed in the default model.
MAR09932: cholesterol phosphorylation | 20.7045 ATP + 0.020401 cholesterol + 0.011658 CL pool + 0.27519 glucose-6-phosphate + 20.6508 H2O + 0.15446 PC-LD pool + 0.055374 PE-LD pool + 0.002914 PG-CL pool + 0.023315 PI pool + 0.005829 PS-LD pool + 0.017486 SM pool => 20.6508 ADP + 20.6508 H+ + 20.6508 Pi + biomass | cytosol | - | - | - Closed in the default model.
MAR10062: Protein pool for biomass reaction | 0.0721 glycyl-tRNA(gly) + 0.0801 L-alanyl-tRNA(ala) + 0.0512 L-arginyl-tRNA(arg) + 0.0375 L-asparaginyl-tRNA(asn) + 0.0556 L-aspartyl-tRNA(asp) + 0.0183 L-cysteinyl-tRNA(cys) + 0.0428 L-glutaminyl-tRNA(gln) + 0.0783 L-glutamyl-tRNA(glu) + 0.0228 L-histidyl-tRNA(his) + 0.0442 L-isoleucyl-tRNA(ile) + 0.0911 L-leucyl-tRNA(leu) + 0.0719 L-lysyl-tRNA(lys) + 0.0222 L-methionyl-tRNA(met) + 0.0368 L-phenylalanyl-tRNA(phe) + 0.051 L-prolyl-tRNA(pro) + 0.0661 L-seryl-tRNA(ser) + 0.0535 L-threonyl-tRNA(thr) + 0.0098 L-tryptophanyl-tRNA(trp) + 0.0281 L-tyrosyl-tRNA(tyr) + 0.0667 L-valyl-tRNA(val) => 0.0801 tRNA(ala) + 0.0512 tRNA(arg) + 0.0375 tRNA(asn) + 0.0556 tRNA(asp) + 0.0183 tRNA(cys) + 0.0428 tRNA(gln) + 0.0783 tRNA(glu) + 0.0721 tRNA(gly) + 0.0228 tRNA(his) + 0.0442 tRNA(ile) + 0.0911 tRNA(leu) + 0.0719 tRNA(lys) + 0.0222 tRNA(met) + 0.0368 tRNA(phe) + 0.051 tRNA(pro) + 0.0661 tRNA(ser) + 0.0535 tRNA(thr) + 0.0098 tRNA(trp) + 0.0281 tRNA(tyr) + 0.0667 tRNA(val) + protein pool biomass | cytosol | - | - | -
MAR13082: Generic human cell biomass reaction | 45 ATP [cytosol] + 0.0267 DNA [nucleus] + 45 H2O [cytosol] + 0.1124 RNA [cytosol] + 0.4062 glycogen [cytosol] + 5.3375 protein pool biomass [cytosol] + 0.2212 lipid pool biomass [cytosol] + 0.4835 metabolite pool biomass [cytosol] => 45 ADP [cytosol] + 45 H+ [cytosol] + 45 Pi [cytosol] + biomass [cytosol] | several | - | - | -
MAR10063: Lipid pool for biomass reaction | 0.1155 cholesterol + 0.0115 cholesterol-ester pool + 0.0205 CL pool + 0.5029 PC-LD pool + 0.1905 PE-LD pool + 0.0096 PG-CL pool + 0.0692 PI pool + 0.019 PS-LD pool + 0.0613 SM pool => lipid pool biomass | cytosol | - | - | -
MAR10064: Small metabolite pool for biomass reaction | 0.0043 (S)-dihydroorotate + 0.0014 2,3-bisphospho-D-glycerate + 0.0022 3-phospho-D-glycerate + 0.0025 3-phosphoserine + 0.0002 acetyl-CoA + 0.0033 ADP + 0.0046 AKG + 0.0404 alanine + 0.0002 AMP + 0.0015 arginine + 0.0012 asparagine + 0.0865 aspartate + 0.0271 ATP + 0.0034 citrate + 0.0234 CoA + 0.0052 CTP + 0.0005 cysteine + 0.0001 dAMP + 0.0002 dCMP + 0.0094 DHAP + 0.0088 fructose-1,6-bisphosphate + 0.0006 fructose-6-phosphate + 0.0028 fumarate + 0.0008 D-glyceraldehyde 3-phosphate + 0.0002 GDP + 0.0039 glucose-6-phosphate + 0.3694 glutamate + 0.0998 glutamine + 0.0215 glycine + 0.0001 GMP + 0.0179 GSH + 0.0001 GSSG + 0.0039 GTP + 0.0024 histidine + 0.0002 isocitrate + 0.0102 isoleucine + 0.0102 leucine + 0.0029 lysine + 0.0081 malate + 0.0037 methionine + 0.0029 NAD+ + 0.0004 NADH + 0.0002 NADP+ + 0.0004 NADPH + 0.0049 phenylalanine + 0.0102 phenylpyruvate + 0.0071 proline + 0.034 pyruvate + 0.0002 ribose-5-phosphate + 0.0282 serine + 0.0388 threonine + 0.001 tryptophan + 0.0054 tyrosine + 0.0008 UDP + 0.0088 UDP-glucose + 0.0006 UDP-glucuronate + 0.052 UDP-N-acetylglucosamine + 0.0102 UTP + 0.0088 valine => metabolite pool biomass | cytosol | - | - | -
MAR10065: Cofactors and vitamins pool for biomass reaction | 0.0345 11-cis-retinol [cytosol] + 0.0172 18-hydroxy-all-trans-retinoate [cytosol] + 0.0172 18-hydroxy-all-trans-retinoate [endoplasmic reticulum] + 0.0345 24-oxo-1alpha,23,25-trihydroxyvitamin D3 [mitochondria] + 0.0345 25-hydroxyvitamin D3-26,23-lactone [mitochondria] + 0.0345 3-carboxy-alpha-chromanol [cytosol] + 0.0172 4-hydroxyvitamin A1 [cytosol] + 0.0172 4-hydroxyvitamin A1 [endoplasmic reticulum] + 0.0172 4-OH-13-cis-retinal [cytosol] + 0.0172 4-OH-13-cis-retinal [endoplasmic reticulum] + 0.0172 4-OH-retinal [cytosol] + 0.0172 4-OH-retinal [endoplasmic reticulum] + 0.0345 4-oxo-13-cis-retinoate [endoplasmic reticulum] + 0.0172 4-oxo-9-cis-retinal [cytosol] + 0.0172 4-oxo-9-cis-retinal [endoplasmic reticulum] + 0.0172 4-oxo-9-cis-retinoyl-beta-glucuronide [cytosol] + 0.0172 4-oxo-9-cis-retinoyl-beta-glucuronide [endoplasmic reticulum] + 0.0172 4-oxo-all-trans-retinoate [cytosol] + 0.0172 4-oxo-all-trans-retinoate [endoplasmic reticulum] + 0.0345 4-oxoretinol [cytosol] + 0.0345 5,8-epoxy-13-cis-retinoate [cytosol] + 0.0345 9-cis-retinol [cytosol] + 0.0345 biotin [cytosol] + 0.0345 cobamide-coenzyme [mitochondria] + 0.0345 FADH2 [cytosol] + 0.0345 gamma-CEHC-glucuronide [cytosol] + 0.0345 heme [mitochondria] + 0.0345 L-carnitine [cytosol] + 0.0345 lipoic acid [cytosol] + 0.0345 N-retinylidene-N-retinylethanolamine [cytosol] + 0.0345 pyridoxal-phosphate [cytosol] + 0.0345 riboflavin [cytosol] + 0.0345 tetrahydrobiopterin [cytosol] + 0.0345 THF [cytosol] + 0.0345 thiamin-PP [cytosol] + 0.0345 ubiquinol [mitochondria] => cofactor pool biomass [cytosol] | several | - | - | -